Phenylalanine metabolism in Staphylococcus aureus M1142
Subsystem of AGORA2 Staphylococcus aureus M1142, a genome-scale metabolic model of Staphylococcus aureus M1142, version 2.01. It holds 11 reactions and 11 genes.

reaction | equation | compartment | EC | gene rule | PMID
3-deoxy-D-arabino-heptulosonate 7-phosphate synthetase | D-Erythrose 4-phosphate + H2O + Phosphoenolpyruvate → 2-Dehydro-3-deoxy-D-arabino-heptonate 7-phosphate + phosphate | cytosol | 4.1.2.15 | WW9_RS09815 and unknown genes | -
3-dehydroquinate synthase | 2-Dehydro-3-deoxy-D-arabino-heptonate 7-phosphate → 3-Dehydroquinate + phosphate | cytosol | 4.2.3.4 | WW9_RS08500 | -
3-dehydroquinate dehydratase, irreversible | 3-Dehydroquinate → 3-Dehydroshikimate + H2O | cytosol | 4.2.1.10 | WW9_RS05435 | -
shikimate dehydrogenase | 3-Dehydroshikimate + H+ + NADPH ⇌ NADP+ + Shikimate | cytosol | 1.1.1.25 | WW9_RS09130 | -
shikimate kinase | ATP + Shikimate → ADP + H+ + Shikimate 5-phosphate | cytosol | 2.7.1.71 | 1169267.3.986_1.peg | -
3-phosphoshikimate 1-carboxyvinyltransferase | Phosphoenolpyruvate + Shikimate 5-phosphate ⇌ 5-O-(1-Carboxyvinyl)-3-phosphoshikimate + phosphate | cytosol | 2.5.1.19 | 1169267.3.909_6.peg | -
chorismate synthase | 5-O-(1-Carboxyvinyl)-3-phosphoshikimate → chorismate + phosphate | cytosol | 4.2.3.5 | 1169267.3.911.peg | -
chorismate mutase | chorismate → Prephenate | cytosol | 5.4.99.5 | 1169267.3.1182_10.peg | -
L-arogenate:2-oxoglutarate aminotransferase | L-Arogenate + Oxaloacetate ⇌ L-aspartate + Prephenate | cytosol | 2.6.1.57 | 1169267.3.1378_21.peg or 1169267.3.207_17.peg | -
prephenate dehydratase | H+ + Prephenate → CO2 + H2O + keto-phenylpyruvate | cytosol | 4.2.1.51 | 1169267.3.1357_13.peg | -
Phenylalanine Transaminase | 2-Oxoglutarate + L-phenylalanine ⇌ L-glutamate + keto-phenylpyruvate | cytosol | 2.6.1.1, 2.6.1.42, 2.6.1.5, 2.6.1.57, 2.6.1.58, 2.6.1.9 | 1169267.3.1378_21.peg or 1169267.3.207_17.peg | -